# Cardiolipin Biosynthesis CL(22:5(7Z,10Z,13Z,16Z,19Z)/22:5(7Z,10Z,13Z,16Z,19Z)/16:0/16:1(9Z)) (SMP0342190)

Organism: Mus musculus
Category: Metabolite Pathway / Metabolic

## Summary
Cardiolipin (CL) is an important component of the inner mitochondrial membrane where it constitutes about 20% of the total lipid composition. It is essential for the optimal function of numerous enzymes that are involved in mitochondrial energy metabolism (Wikipedia). Cardiolipin biosynthesis occurs mainly in the mitochondria, but there also exists an alternative synthesis route for CDP-diacylglycerol that takes place in the endoplasmic reticulum. This second route may supplement this pathway. All membrane-localized enzymes are coloured dark green in the image. First, dihydroxyacetone phosphate (or glycerone phosphate) from glycolysis is used by the cytosolic enzyme glycerol-3-phosphate dehydrogenase [NAD(+)] to synthesize sn-glycerol 3-phosphate. Second, the mitochondrial outer membrane enzyme glycerol-3-phosphate acyltransferase esterifies an acyl-group to the sn-1 position of sn-glycerol 3-phosphate to form 1-acyl-sn-glycerol 3-phosphate (lysophosphatidic acid or LPA). Third, the enzyme 1-acyl-sn-glycerol-3-phosphate acyltransferase converts LPA into phosphatidic acid (PA or 1,2-diacyl-sn-glycerol 3-phosphate) by esterifying an acyl-group to the sn-2 position of the glycerol backbone. PA is then transferred to the inner mitochondrial membrane to continue cardiolipin synthesis. Fourth, magnesium-dependent phosphatidate cytidylyltransferase catalyzes the conversion of PA into CDP-diacylglycerol. Fifth, CDP-diacylglycerol--glycerol-3-phosphate 3-phosphatidyltransferase synthesizes phosphatidylglycerophosphate (PGP). Sixth, phosphatidylglycerophosphatase and protein-tyrosine phosphatase dephosphorylates PGP to form phosphatidylglycerol (PG). Last, cardiolipin synthase catalyzes the synthesis of cardiolipin by transferring a phosphatidyl group from a second CDP-diacylglycerol to PG. It requires a divalent metal cation cofactor.

## References
PMID 3027100, PMID 3755721, PMID 3015943, PMID 1721057, PMID 16682971, PMID 16141072